One subsystem of JB_bin_5_pep (JianfengLiu1/Biohydrogen_GEMs_iMeta), a genome-scale metabolic model of an organism or community that the file does not name: 3 reactions and 1 gene.
The model file names no subsystems; reactions are grouped by the subsystem or pathway that their identifiers have in BiGG, VMH, KEGG or MetaCyc, so a group may be only a fragment of its pathway.

1. Dihydroneopterin aldolase
   Dihydroneopterin => 2 Amino 4 hydroxy 6 hydroxymethyl 7 8 dihydropteridine + Glycolaldehyde  (cytosol)

2. Dihydropteroate synthase
   2 Amino 4 hydroxy 6 hydroxymethyl 7 8 dihydropteridine + 4-Aminobenzoate => Dihydropteroate + H2O  (cytosol)
   Genes: JB_bin_5_GM000284

3. PABB, EC 2.6.1.85
   Chorismate + Ammonium => 4-amino-4-deoxychorismate + H2O  (cytosol)

Subsystem: Folate biosynthesis